Cardiolipin Biosynthesis CL(14:0/a-15:0/a-17:0/i-19:0) (SMP0662233)

Organism: Rattus norvegicus
Category: Metabolite Pathway / Metabolic
Propagated by homology from SMP0221717

Summary:
Cardiolipin (CL) is an important component of the inner mitochondrial membrane where it constitutes about 20% of the total lipid composition. It is essential for the optimal function of numerous enzymes that are involved in mitochondrial energy metabolism (Wikipedia). Cardiolipin biosynthesis occurs mainly in the mitochondria, but there also exists an alternative synthesis route for CDP-diacylglycerol that takes place in the endoplasmic reticulum. This second route may supplement this pathway. All membrane-localized enzymes are coloured dark green in the image. First, dihydroxyacetone phosphate (or glycerone phosphate) from glycolysis is used by the cytosolic enzyme glycerol-3-phosphate dehydrogenase [NAD(+)] to synthesize sn-glycerol 3-phosphate. Second, the mitochondrial outer membrane enzyme glycerol-3-phosphate acyltransferase esterifies an acyl-group to the sn-1 position of sn-glycerol 3-phosphate to form 1-acyl-sn-glycerol 3-phosphate (lysophosphatidic acid or LPA). Third, the enzyme 1-acyl-sn-glycerol-3-phosphate acyltransferase converts LPA into phosphatidic acid (PA or 1,2-diacyl-sn-glycerol 3-phosphate) by esterifying an acyl-group to the sn-2 position of the glycerol backbone. PA is then transferred to the inner mitochondrial membrane to continue cardiolipin synthesis. Fourth, magnesium-dependent phosphatidate cytidylyltransferase catalyzes the conversion of PA into CDP-diacylglycerol. Fifth, CDP-diacylglycerol--glycerol-3-phosphate 3-phosphatidyltransferase synthesizes phosphatidylglycerophosphate (PGP). Sixth, phosphatidylglycerophosphatase and protein-tyrosine phosphatase dephosphorylates PGP to form phosphatidylglycerol (PG). Last, cardiolipin synthase catalyzes the synthesis of cardiolipin by transferring a phosphatidyl group from a second CDP-diacylglycerol to PG. It requires a divalent metal cation cofactor.

References:
PMID 15057822, PMID 22673903, PMID 15489334, PMID 15632090